Butanoate metabolism in Listeria monocytogenes serotype 4b str. F2365
Subsystem of 265669.9 (emmamglass/PATHGENN), a genome-scale metabolic model of Listeria monocytogenes serotype 4b str. F2365. It holds 4 reactions and 6 genes.
The model file names no subsystems; reactions are grouped by the subsystem or pathway that their identifiers have in BiGG, VMH, KEGG or MetaCyc, so a group may be only a fragment of its pathway.
Identifiers like lmf:LMOf2365_1387 are KEGG genes, often of other species, which seem to stand in for this genome's matching genes.

- Butyrate + ATP <=> Butanoylphosphate + ADP in the cytosol. Atp:Butanoate 1-Phosphotransferase (EC 2.7.2.7), encoded by lmf:LMOf2365_1387.
- Phosphate + Butyryl-CoA <=> Butanoylphosphate + CoA in the cytosol. Butanoyl-Coa:Phosphate Butanoyltransferase (EC 2.3.1.19), encoded by lmf:LMOf2365_1386 or cni:Calni_0776.
- H+ + (2S)-2-hydroxy-2-methyl-3-oxobutanoate => (-)-acetoin + CO2 in the cytosol. (S)-2-Hydroxy-2-Methyl-3-Oxobutanoate Carboxy-Lyase (EC 4.1.1.5), encoded by lmf:LMOf2365_2015.
- Butanal + NAD + CoA <=> NADH + H+ + Butyryl-CoA in the cytosol. butanal dehydrogenase (EC 1.2.1.10, 1.2.1.57, 1.2.1.87), encoded by lmf:LMOf2365_1656 or lmn:LM5578_1252.

Genes: lmf:LMOf2365_1387, lmf:LMOf2365_1386, cni:Calni_0776, lmf:LMOf2365_2015, lmf:LMOf2365_1656, lmn:LM5578_1252